Gut microbiome atlas model msp_0626: Pentose and glucuronate interconversions
Organism: Citrobacter portucalensis (metagenomic species pangenome msp_0626)
10 reactions.
The model file names no subsystems; reactions are grouped by the subsystem or pathway that their identifiers have in BiGG, VMH, KEGG or MetaCyc, so a group may be only a fragment of its pathway.

- H2O + NADP + 2,5-Dioxopentanoate => NADPH + 2-Oxoglutarate + 2 H+ in the cytosol. 2,5-dioxopentanoate:NADP+ 5-oxidoreductase (EC 1.2.1.26), no gene assigned.
- UTP + Glucose-1-phosphate <=> PPi + UDP-glucose in the cytosol. UTP:alpha-D-glucose-1-phosphate uridylyltransferase (EC 2.7.7.9), no gene assigned.
- NADP + Xylose <=> NADPH + H+ + D-Xylonolactone in the cytosol. D-xylose:NADP+ 1-oxidoreductase (EC 1.1.1.179), no gene assigned.
- ATP + D-Ribulose => ADP + D-Ribulose5-phosphate in the cytosol. ATP:D-ribulose 5-phosphotransferase (EC 2.7.1.16, 2.7.1.47), no gene assigned.
- ATP + D-Lyxulose => ADP + D-Xylulose5-phosphate in the cytosol. ATP:D-xylulose 5-phosphotransferase (EC 2.7.1.17), no gene assigned.
- NADH + H+ + D-Lyxulose => NAD + Xylitol in the cytosol. Xylitol:NAD+ 2-oxidoreductase (D-xylulose-forming) (EC 1.1.1.9), no gene assigned.
- ATP + L-Lyxulose <=> ADP + L-Xylulose 1-phosphate in the cytosol. ATP:L-rhamnulose 1-phosphotransferase (EC 2.7.1.5), no gene assigned.
- ATP + L-Ribulose => ADP + L-ribulose-5-phosphate in the cytosol. ATP:L-ribulose 5-phosphotransferase (EC 2.7.1.16), no gene assigned.
- NAD + D-Mannonate <=> NADH + H+ + D-Fructuronate in the cytosol. D-Mannonate:NAD+ 5-oxidoreductase (EC 1.1.1.57), no gene assigned.
- H2O + Glucuronide => Alcohol + Glucuronate in the cytosol. beta-D-Glucuronoside glucuronosohydrolase (EC 3.2.1.31), no gene assigned.